Thiamine metabolism in Acidithiobacillus ferrivorans SS3
Subsystem of Path2Models BMID000000141132, a genome-scale metabolic model of Acidithiobacillus ferrivorans SS3. It holds 11 reactions and 14 genes.
The model assigns no subsystems; reactions are grouped by the KEGG pathway of their KEGG reaction, so a group may be only a fragment of its pathway. Arrows are two-way because the pipeline did not curate directions.

1. glycine oxidase, EC 1.4.3.19
   2-iminoacetate ⇌ glycine  (intracellular)
   Genes: Acife_1741
   KEGG R07463

2. L-cysteine:[ThiI] sulfurtransferase, EC 2.8.1.7
   L-cysteine zwitterion + [Enzyme]-cysteine ⇌ L-alanine zwitterion + [Enzyme]-S-sulfanylcysteine  (intracellular)
   Genes: Acife_0492 or Acife_1099 or Acife_1635 or Acife_1663
   KEGG R07460

3. ATP:4-amino-2-methyl-5-phosphomethylpyrimidine phosphotransferase, EC 2.7.4.7
   2-Methyl-4-amino-5-hydroxymethylpyrimidine diphosphate + ADP ⇌ ATP + 4-amino-2-methyl-5-phosphonatomethylpyrimidine(2-)  (intracellular)
   Genes: Acife_3263 or MetaCyc_GH39_3319_MONOMER
   KEGG R04509

4. ATP:4-amino-5-hydroxymethyl-2-methylpyrimidine 5-phosphotransferase, EC 2.7.1.49
   H(+) + ADP + 4-amino-2-methyl-5-phosphonatomethylpyrimidine(2-) ⇌ ATP + 4-amino-5-hydroxymethyl-2-methylpyrimidine  (intracellular)
   Genes: Acife_3263
   KEGG R03471

5. R03472
   4-amino-5-hydroxymethyl-2-methylpyrimidine ⇌ 5-amino-1-(5-phosphonato-D-ribosyl)imidazol-3-ium  (intracellular)
   Genes: Acife_1805
   KEGG R03472

6. 2-methyl-4-amino-5-hydroxymethylpyrimidine-diphosphate:4-methyl-5-(2-phosphoethyl)-thiazole 2-methyl-4-aminopyridine-5-methenyltransferase, EC 2.5.1.3
   H(+) + 2-Methyl-4-amino-5-hydroxymethylpyrimidine diphosphate + 4-methyl-5-(2-phosphonatooxyethyl)thiazole(2-) ⇌ diphosphate(3-) + thiamine(1+) monophosphate(2-)  (intracellular)
   Genes: Acife_3262 or MetaCyc_GH39_3318_MONOMER
   KEGG R03223

7. ATP:thiamin-phosphate phosphotransferase, EC 2.7.4.16
   ATP + thiamine(1+) monophosphate(2-) ⇌ ADP + Thiamine diphosphate  (intracellular)
   Genes: Acife_1835 or MetaCyc_GH39_1864_MONOMER
   KEGG R00617

8. Thiamin diphosphate phosphohydrolase, EC 3.6.1.15
   H2O + Thiamine diphosphate ⇌ H(+) + thiamine(1+) monophosphate(2-) + phosphate  (intracellular)
   Genes: Acife_1835
   KEGG R00615

9. 1-Deoxy-D-xylulose-5-phosphate pyruvate-lyase (carboxylating), EC 2.2.1.7
   H(+) + pyruvate + D-glyceraldehyde 3-phosphate ⇌ CO(2) + 1-deoxy-D-xylulose 5-phosphate(2-)  (intracellular)
   Genes: Acife_1701 or MetaCyc_GH39_1727_MONOMER
   KEGG R05636

10. 2-(2-carboxy-4-methylthiazol-5-yl)ethyl phosphate isomerase, EC 5.3.99.10
   2-(2-carboxy-4-methylthiazol-5-yl)ethyl phosphate ⇌ (R,Z)- 2-(2-carboxy-4-methylthiazol-5(2H)-ylidene)ethyl phosphate  (intracellular)
   KEGG R09977

11. ATP:4-methyl-5-(2-hydroxyethyl)-thiazole 2-phosphotransferase, EC 2.7.1.50
   H(+) + ADP + 4-methyl-5-(2-phosphonatooxyethyl)thiazole(2-) ⇌ ATP + 5-(2-hydroxyethyl)-4-methylthiazole  (intracellular)
   Genes: MetaCyc_GH39_3318_MONOMER
   KEGG R04448